SRR22360817_bin.20 (ParkinsonLab/Chicken_microbiome): L-lysine degradation I
Organism: an organism or community that the file does not name
4 reactions and 1 gene.

1. 3-aminopropanal:NAD+ oxidoreductase (rxn00653_c0), EC 1.2.1.19, 1.5.1.35
   2 H+ + NADH + beta-Alanine <-> H2O + NAD + 3-Aminopropanal  (cytosol)
   Genes: k141_149502_4_1392

2. glutarate-semialdehyde:NAD+ oxidoreductase (rxn01729_c0), EC 1.2.1.20
   H2O + NAD + 5-Oxopentanoate <-> 2 H+ + NADH + Glutarate  (cytosol)
   Genes: k141_149502_4_1392

3. 4-aminobutanal:NAD+ 1-oxidoreductase (rxn01851_c0), EC 1.2.1.19, 1.5.1.35
   H2O + NAD + 4-Aminobutanal -> 2 H+ + NADH + GABA  (cytosol)
   Genes: k141_149502_4_1392

4. 1-pyrroline dehydrogenase (rxn13788_c0), EC 1.2.1.19, 1.5.1.35
   2 H2O + NAD + 1-Pyrroline -> 2 H+ + NADH + GABA  (cytosol)
   Genes: k141_149502_4_1392